2015_05_06_model (marichards/methanococcus): Exchange and demand reactions
Organism: an organism or community that the file does not name
50 reactions.

Boundary reactions, extracellular space, both ways: Mg; Phosphate; K; Fe2; Cl-; Co2; Thiamin; fe3; H2O; CO2; Zn2; Nicotinamide_ribonucleotide; Folate; Cu2; Mn2; Ca2; octadecenoate; NH3; H2S; Ni2; Mo.
Boundary reactions, extracellular space, leaves the system: H; Nitrate; Na; L-Proline; Taurine; BET; HYXN; Cytosine; Uracil; Urea; ddca; Spermine; Dephospho-CoA; Cobinamide; Octadecanoate (n-C18:0); Oxidized_glutathione; Myristic_acid; Acetate; N2; CO.
Boundary reactions, extracellular space, closed by default: L-Glutamine; Formate; L-Alanine; D-Alanine.
Boundary reactions, cytosol, leaves the system: glycogenn-1; Biomass; EX_Methane.
Boundary reactions, cytosol, enters the system: H2.
Boundary reactions, cytosol, both ways: Hydroxypyruvaldehyde_phosphate.